One subsystem of 698957.3 (emmamglass/bacterialvaginosis_interactions), a genome-scale metabolic model of Gardnerella vaginalis 1500E: 10 reactions and 12 genes.
The model file names no subsystems; reactions are grouped by the subsystem or pathway that their identifiers have in BiGG, VMH, KEGG or MetaCyc, so a group may be only a fragment of its pathway.
Gene identifiers with a prefix, such as pth:PTH_0951, appear to be sequence matches in KEGG and can belong to other species.

reaction | equation | compartment | EC | gene rule | PMID
S-Adenosyl-L-Methionine:Cobalt-Precorrin-5B (C1)-Methyltransferase | S-Adenosyl-L-methionine + Cobalt-precorrin 5B <-> S-Adenosyl-homocysteine + Cobalt-precorrin 6 + H+ | cytosol | 2.1.1.195 | pth:PTH_0951 or fpr:FP2_02770 or fpra:CG447_11805 | -
S-adenosyl-L-methionine:precorrin-4 C11 methyltransferase | Precorrin 4 + S-Adenosyl-L-methionine <-> Precorrin 5 + S-Adenosyl-homocysteine + H+ | cytosol | 2.1.1.133 | metz:METMT2_0447 | -
Precorrin-4 C11-Methyltransferase | Cobalt-precorrin 4 + S-Adenosyl-L-methionine <-> Cobalt-precorrin 5 + S-Adenosyl-homocysteine | cytosol | 2.1.1.133 | metz:METMT2_0447 | -
(S)-4-Amino-5-oxopentanoate 4,5-aminomutase | L-Glutamate1-semialdehyde <-> 5-Aminolevulinate | cytosol | 5.4.3.8 | ckp:ckrop_1905 | -
CobT | Dimethylbenzimidazole + Nicotinate ribonucleotide <-> H+ + Niacin + alpha-Ribazole 5'-phosphate | cytosol | 2.4.2.21 | bpsa:BBU_1201 | -
alpha-ribazole 5-phosphate phosphatase | alpha-Ribazole 5'-phosphate + H2O -> alpha-Ribazole + Phosphate | cytosol | 3.1.3.73 | cjk:jk0669 | -
adenosylcobyric acid synthase (glutamine-hydrolysing) | Adenosyl cobyrinate diamide + 4 H2O + 4 ATP + 4 L-Glutamine <-> Adenosylcobyric acid + 4 ADP + 4 Phosphate + 4 L-Glutamate + 4 H+ | cytosol | 6.3.5.10 | dor:Desor_2793 | -
Magnesium-protoporphyrin IX chelatase | Mg + Protoporphyrin + H2O + ATP <-> Mg-protoporphyrin IX + ADP + Phosphate + 3 H+ | cytosol | 6.6.1.1 | mka:MK0192 or ssan:NX02_18490 | -
Anaerobic Cobalt Chelatase | Co2+ + Sirohydrochlorin <-> Cobalt-precorrin 2 + 2 H+ | cytosol | 4.99.1.3 | kal:KALB_1452 | -
Coproporphyrinogen-Iii:S-Adenosyl-L-Methionine Oxidoreductase(Decarboxylating) | CoproporphyrinogenIII + 2 S-Adenosyl-L-methionine <-> ProtoporphyrinogenIX + 2 5'-Deoxyadenosine + 2 CO2 + 2 L-Methionine | cytosol | 1.3.98.3, 1.3.99.22 | dfo:Dform_00671 | -

Genes: pth:PTH_0951, fpr:FP2_02770, fpra:CG447_11805, cjk:jk0669, ckp:ckrop_1905, bpsa:BBU_1201, dor:Desor_2793, mka:MK0192, ssan:NX02_18490, kal:KALB_1452, metz:METMT2_0447, dfo:Dform_00671

Subsystem: Porphyrin and chlorophyll metabolism